Glyoxylate and dicarboxylate metabolism in Ligilactobacillus salivarius NIAS840
Subsystem of Lactobacillus salivarius NIAS840 (Tjmoutinho/Lactobacillus), a genome-scale metabolic model of Ligilactobacillus salivarius NIAS840. It holds 4 reactions and 4 genes.
The model file names no subsystems; reactions are grouped by the subsystem or pathway that their identifiers have in BiGG, VMH, KEGG or MetaCyc, so a group may be only a fragment of its pathway.

reaction | equation | compartment | EC | gene rule | PMID
(R)-Glycerate:NAD+ oxidoreductase | NAD + Glycerate ⇌ NADH + H+ + Tartronate semialdehyde | cytosol | 1.1.1.60 | (1029822_._3_._peg_._1853 or 1029822_._3_._peg_._712) or (1029822_._3_._peg_._1853 or 1029822_._3_._peg_._712) | -
(R)-Glycerate:NADP+ oxidoreductase | NADP + Glycerate ⇌ NADPH + H+ + Tartronate semialdehyde | cytosol | 1.1.1.60 | (1029822_._3_._peg_._1853 or 1029822_._3_._peg_._712) or (1029822_._3_._peg_._1853 or 1029822_._3_._peg_._712) | -
glycine synthase | NAD + Glycine + Tetrahydrofolate ⇌ NADH + CO2 + NH3 + 5-10-Methylenetetrahydrofolate | cytosol | 1.4.4.2, 1.8.1.4, 2.1.2.10 | 1029822_._3_._peg_._1118 | -
2-Phosphoglycolate phosphohydrolase | H2O + 2-Phosphoglycolate → Phosphate + Glycolate | cytosol | 3.1.3.18 | 1029822_._3_._peg_._472 | -